# Pinene, camphor and geraniol degradation - Limnohabitans sp. MORI2
KEGG pathway limm00907
Organism: Limnohabitans sp. MORI2 (Prokaryotes > Bacteria > Betaproteobacteria > Limnohabitans)
The steps and any description are KEGG's general ones. This genome's genes are matched to them by orthology.
Only part of this genome's gene assignments is listed here.
Class: Metabolism > Metabolism of terpenoids and polyketides

## Reactions
7-Methyl-3-oxo-6-octenoyl-CoA => 5-Methylhex-4-enoyl-CoA. 7-Methyl-3-oxo-6-octenoyl-CoA + CoA <=> 5-Methylhex-4-enoyl-CoA + Acetyl-CoA (R08091, EC 2.3.1.16). Catalysed by acetyl-CoA acyltransferase: LMORI2_06420.
5-Methyl-3-oxo-4-hexenoyl-CoA => 3-Methylcrotonyl-CoA. 5-Methyl-3-oxo-4-hexenoyl-CoA + CoA <=> 3-Methylcrotonyl-CoA + Acetyl-CoA (R08095, EC 2.3.1.16). Catalysed by acetyl-CoA acyltransferase: LMORI2_06420.
